Streptomycin biosynthesis in Neisseria meningitidis
Subsystem of 487.517 (emmamglass/PATHGENN), a genome-scale metabolic model of Neisseria meningitidis. It holds 6 reactions and 9 genes.
The model file names no subsystems; reactions are grouped by the subsystem or pathway that their identifiers have in BiGG, VMH, KEGG or MetaCyc, so a group may be only a fragment of its pathway.
Gene identifiers with a prefix, such as nma:NMA1559, appear to be sequence matches in KEGG and can belong to other species.

1. Myo-Inositol-1(Or 4)-Monophosphatase, EC 3.1.3.25
   Inositol 3-phosphate + H2O -> Phosphate + L-Inositol  (cytosol)
   Genes: nma:NMA1559 or nma:NMA0529

2. Hexokinase, EC 2.7.1.1, 2.7.1.2
   D-Glucose + ATP <-> ADP + H+ + D-glucose-6-phosphate  (cytosol)
   Genes: nme:NMB1390 or pkt:AT984_10380

3. Dttp:Alpha-D-Glucose-1-Phosphate Thymidylyltransferase, EC 2.7.7.24
   Glucose-1-phosphate + TTP <-> PPi + dTDPglucose  (cytosol)
   Genes: nmw:NMAA_1893

4. Dtdp-Glucose 4,6-Dehydratase, EC 4.2.1.46
   dTDPglucose -> dTDP-4-oxo-6-deoxy-D-glucose + H2O  (cytosol)
   Genes: nma:NMA0189

5. dTDP-4-dehydro-6-deoxy-D-glucose 3,5-epimerase, EC 5.1.3.13
   dTDP-4-oxo-6-deoxy-D-glucose <-> dTDP-4-oxo-L-rhamnose  (cytosol)
   Genes: nmw:NMAA_1892 or nmw:NMAA_1907

6. Dtdp-4-Dehydrorhamnose Reductase, EC 1.1.1.133
   dTDP-4-oxo-L-rhamnose + NADPH + H+ <-> dTDP-rhamnose + NADP  (cytosol)
   Genes: nma:NMA0967

Genes: nma:NMA1559, nma:NMA0529, nme:NMB1390, pkt:AT984_10380, nma:NMA0189, nma:NMA0967, nmw:NMAA_1892, nmw:NMAA_1907, nmw:NMAA_1893